Valine, leucine and isoleucine degradation in Secundilactobacillus paracollinoides
Subsystem of Lactobacillus paracollinoides strain TMW 1.1994 (Tjmoutinho/Lactobacillus), a genome-scale metabolic model of Secundilactobacillus paracollinoides. It holds 6 reactions and 8 genes.
The model file names no subsystems; reactions are grouped by the subsystem or pathway that their identifiers have in BiGG, VMH, KEGG or MetaCyc, so a group may be only a fragment of its pathway.

- NAD + 2-methyl-3-hydroxy-butyryl-CoA <-> NADH + H+ + 2-Methylacetoacetyl-CoA in the cytosol. (2S,3S)-3-hydroxy-2-methylbutanoyl-CoA:NAD+ oxidoreductase (EC 1.1.1.178, 1.1.1.35), encoded by (240427_._20_._peg_._235 or 240427_._20_._peg_._2948 or 240427_._20_._peg_._408 or 240427_._20_._peg_._450 or 240427_._20_._peg_._651) or (240427_._20_._peg_._235 or 240427_._20_._peg_._2948 or 240427_._20_._peg_._408 or 240427_._20_._peg_._450 or 240427_._20_._peg_._651).
- Acetyl-CoA + Propionyl-CoA <-> CoA + 2-Methylacetoacetyl-CoA in the cytosol. acetyl-CoA:propanoyl-CoA 2-C-acetyltransferase (EC 2.3.1.16, 2.3.1.9), encoded by 240427_._20_._peg_._3075.
- 2-Oxoglutarate + L-Isoleucine <-> L-Glutamate + 3MOP in the cytosol. L-Isoleucine:2-oxoglutarate aminotransferase (EC 2.6.1.42), encoded by 240427_._20_._peg_._796.
- 2-Oxoglutarate + L-Valine <-> L-Glutamate + 3-Methyl-2-oxobutanoate in the cytosol. L-Valine:2-oxoglutarate aminotransferase (EC 2.6.1.42, 2.6.1.6), encoded by 240427_._20_._peg_._796.
- 2-Oxoglutarate + L-Leucine <-> L-Glutamate + 4MOP in the cytosol. L-Leucine:2-oxoglutarate aminotransferase (EC 2.6.1.42, 2.6.1.6, 2.6.1.67), encoded by 240427_._20_._peg_._796.
- L-Leucine <-> L-beta-Leucine in the cytosol. (2S)-alpha-Leucine 2,3-aminomutase (EC 5.4.3.7), encoded by 240427_._20_._peg_._142.

Genes: 240427_._20_._peg_._235, 240427_._20_._peg_._2948, 240427_._20_._peg_._408, 240427_._20_._peg_._450, 240427_._20_._peg_._651, 240427_._20_._peg_._796, 240427_._20_._peg_._142, 240427_._20_._peg_._3075